Pathway: Two-component system - Enterococcus faecium Aus0004
KEGG pathway efc02020
Organism: Enterococcus faecium Aus0004 (Prokaryotes > Bacteria > Bacilli > Enterococcus)
The steps and any description are KEGG's general ones. This genome's genes are matched to them by orthology.
Class: Environmental Information Processing > Signal transduction

## Interactions and regulation (reference wiring, genes placed by orthology)
Key: -> activation, -| inhibition, => induced expression, =| repressed expression, --- binding, -+- dissociation, ..> indirect effect, -/- lost interaction, ... state change.
Orthophosphate is linked to EFAU004_01882 [phoR] (relation type not given)
EFAU004_01882 [phoR] -> EFAU004_01881 [phoB1] (phosphorylation)
Bacitracin/Ramoplanin A2/Vancomycin is linked to liaS (relation type not given)
liaS -> EFAU004_01355 [liaR] (phosphorylation)
EFAU004_01355 [liaR] => liaS; EFAU004_01355 [liaR]
EFAU004_02425 [vicK] -> EFAU004_02426 [vicR] (phosphorylation)
EFAU004_00525 [braS] -> EFAU004_00524 [braR] (phosphorylation)
EFAU004_00524 [braR] => EFAU004_00722 [bceA]; EFAU004_00723 [bceB]
vicK -| EFAU004_00925 [ciaR]
EFAU004_00925 [ciaR] => EFAU004_00925 [ciaR]; vicK
vanSB -> vanRB (phosphorylation)
vanRB => vanB; vanHB; vanXB; vanYB/EFAU004_01127 [vanY]; vanW
EFAU004_01285 [arlS] -> EFAU004_01286 [arlR] (phosphorylation)
(S)-Malate is linked to EFAU004_01134 [yufL] (relation type not given)
EFAU004_01134 [yufL] -> EFAU004_01136 [malR]
EFAU004_01136 [malR] => EFAU004_02125 [maeN]
EFAU004_00451 [agrC]/EFAU004_00593 [agrC] -> EFAU004_00450 [agrA] (phosphorylation)
EFAU004_01575 [yesM]/EFAU004_02561 [yesM]/EFAU004_01101 [yesM] -> EFAU004_02560 [yesN] group (EFAU004_02560 [yesN], EFAU004_01102 [yesN], EFAU004_01574 [yesN], EFAU004_02544 [yesN]) (phosphorylation)

## Genes
EFAU004_01882: sensory box histidine kinase [K07636; EC 2.7.13.3]
EFAU004_01881: response regulator receiver domain protein [K07658]
EFAU004_01886: phosphate-binding protein [K02040]
EFAU004_02035: phosphate binding protein [K02040]
EFAU004_00281: Serine protease do-like htrA [K04771; EC 3.4.21.107]
EFAU004_02425: PAS domain sensory box histidine kinase [K07652; EC 2.7.13.3]
EFAU004_02426: DNA-binding response regulator [K07668]
dnaA (EFAU004_00001): chromosomal replication initiation protein, DnaA [K02313]
EFAU004_00722: ABC transporter ATP-binding protein [K11631]
EFAU004_00723: efflux ABC transporter, permease protein [K11632]
EFAU004_00525: sensor histidine kinase [K19081; EC 2.7.13.3]
EFAU004_00524: DNA-binding response regulator [K19082]
dltA (EFAU004_00725): D-alanine--poly(phosphoribitol) ligase subunit 1 [K03367; EC 6.1.1.13]
EFAU004_00726: membrane bound O-acyl transferase [K03739]
dltC (EFAU004_00727): D-alanine--poly(phosphoribitol) ligase subunit 2 [K14188; EC 6.1.1.13]
dltD (EFAU004_00728): D-alanyl-lipoteichoic acid synthetase, DltD [K03740]
EFAU004_02639: hypothetical protein [K14205; EC 2.3.2.3]
EFAU004_01232: ysyl-tRNA synthetase [K14205; EC 2.3.2.3]
vicK (EFAU004_00924): sensory box histidine kinase VicK [K14982; EC 2.7.13.3]
EFAU004_00925: response regulator receiver domain protein [K14983]
vanSB (EFAU004_02779): sensor histidine kinase VanSB [K18345; EC 2.7.13.3]
vanRB (EFAU004_02780): DNA-binding response regulator VanRB [K18344]
vanB (EFAU004_02775): Vancomycin B-type resistance protein vanB, D-alanine--D-lactate ligase [K15739; EC 6.1.2.1]
vanHB (EFAU004_02776): VanH protein, D-specific alpha-keto acid dehydrogenase [K18347; EC 1.1.1.-]
vanXB (EFAU004_02774): D-alanyl-D-alanine dipeptidase [K08641; EC 3.4.13.22]
vanYB (EFAU004_02778): VanY protein, D-alanyl-D-alanine carboxypeptidase [K07260; EC 3.4.17.14]
EFAU004_01127: serine-type D-Ala-D-Ala carboxypeptidase [K07260; EC 3.4.17.14]
vanW (EFAU004_02777): vancomycin B-type resistance protein VanW [K18346]
EFAU004_01285: sensor histidine kinase [K18940; EC 2.7.13.3]
EFAU004_01286: DNA-binding response regulator [K18941]
EFAU004_01134: two-component sensor histidine kinase [K11614; EC 2.7.13.3]
EFAU004_01136: response regulator receiver domain protein [K11615]
EFAU004_02125: CCS family citrate carrier protein [K11616]
EFAU004_00453: accessory regulator agrBfs protein [K07813]
EFAU004_00451: sensor histidine kinase [K07706; EC 2.7.13.3]
EFAU004_00593: histidine kinase [K07706; EC 2.7.13.3]
EFAU004_00450: response regulator receiver domain protein [K07707]
EFAU004_02466: sensor histidine kinase [K07778; EC 2.7.13.3]
liaS (EFAU004_01356): sensor histidine kinase [K11617; EC 2.7.13.3]
EFAU004_01355: LuxR family DNA-binding response regulator [K11618]
liaF (EFAU004_01357): membrane protein [K11622]
glnA (EFAU004_00692): glutamine synthetase, type I [K01915; EC 6.3.1.2]
rpoN (EFAU004_02078): RNA polymerase factor sigma-54 [K03092]
glsA (EFAU004_00858): glutaminase [K01425; EC 3.5.1.2]
EFAU004_01575: sensor histidine kinase [K07718; EC 2.7.13.3]
EFAU004_02561: sensor histidine kinase [K07718; EC 2.7.13.3]
EFAU004_01101: sensor histidine kinase [K07718; EC 2.7.13.3]
EFAU004_02560: transcriptional regulator, AraC family [K07720]
EFAU004_01102: transcriptional regulator, AraC family [K07720]
EFAU004_01574: transcriptional regulator, AraC family [K07720]
EFAU004_02544: transcriptional regulator, AraC family [K07720]
EFAU004_00185: phosphotyrosine protein phosphatase [K25307; EC 3.1.3.48]
EFAU004_02536: pectinesterase [K01051; EC 3.1.1.11]

## Modules complete in this genome
Vancomycin resistance, D-Ala-D-Lac type (M00651)
